Transport, ABC system in an organism or community that the file does not name
Subsystem of SRR9205540.asm1 (Gibbons-Lab/2021_microbiome_course_data), a genome-scale metabolic model of an organism or community that the file does not name. It holds 4 reactions and 5 genes.
The model file names no subsystems; reactions are grouped by the subsystem or pathway that their identifiers have in BiGG, VMH, KEGG or MetaCyc, so a group may be only a fragment of its pathway.

reaction | equation | compartment | EC | gene rule | PMID
ALAGLUabcpp: L Alaninylglutamate  LalaLglu  transport via ABC system  periplasm | L-alanine-L-glutamate [periplasm] + ATP [cytosol] + H2O [cytosol] -> L-alanine-L-glutamate [cytosol] + ADP [cytosol] + H+ [cytosol] + Phosphate [cytosol] | several | - | k141_44_413 | -
CARNabcpp: Carnosine transport via ABC system  periplasm | ATP [cytosol] + L-Carnosine [periplasm] + H2O [cytosol] -> ADP [cytosol] + L-Carnosine [cytosol] + H+ [cytosol] + Phosphate [cytosol] | several | - | k141_44_413 | -
PACALtabcpp: Phenylacetaldehyde transport via ABC system  periplasm | ATP [cytosol] + H2O [cytosol] + Phenylacetaldehyde [periplasm] -> ADP [cytosol] + H+ [cytosol] + Phenylacetaldehyde [cytosol] + Phosphate [cytosol] | several | - | k141_68_94 | -
UREAabcpp: Urea transport via ABC system (periplasm) | ATP [cytosol] + H2O [cytosol] + Urea [periplasm] -> ADP [cytosol] + H+ [cytosol] + Phosphate [cytosol] + Urea [cytosol] | several | - | (k141_17_227 and k141_35_88) or (k141_17_227 and k141_68_15) | -